oleate beta-oxidation in an organism or community that the file does not name
Subsystem of bin_015 (David-Lee86/min-com-choc), a genome-scale metabolic model of an organism or community that the file does not name. It holds 35 reactions and 3 genes.

1. 3-hydroxyacyl CoA reductase (BUTYRYL-COA-DEHYDROGENASE-RXN)
   butanoyl-CoA + an oxidized electron-transfer flavoprotein + H+ ⇌ crotonyl-CoA + a reduced electron-transfer flavoprotein  (cytosol)

2. (S)-3-hydroxybutanoyl-CoA dehydrogenase (RXN-11667)
   H2O + crotonyl-CoA → (S)-3-hydroxybutanoyl-CoA  (cytosol)

3. (S)-3-Hydroxybutanoyl-CoA:NAD+ oxidoreductase (RXN-11662)
   (S)-3-hydroxybutanoyl-CoA + NAD+ ⇌ acetoacetyl-CoA + NADH + H+  (cytosol)

4. Acetyl-CoA:acetyl-CoA C-acetyltransferase (ACETYL-COA-ACETYLTRANSFER-RXN)
   2 acetyl-CoA ⇌ acetoacetyl-CoA + coenzyme A  (cytosol)

5. acyl coa transferase (c18:1(c9)) (RXN-9644)
   oleate + coenzyme A + ATP → oleoyl-CoA + AMP + diphosphate  (cytosol)
   Genes: (bin_015_contig19_33350_34186_-) or (bin_015_contig19_34282_34677_-)

6. RXN-17775
   oleoyl-CoA + an oxidized electron-transfer flavoprotein + H+ → (2E,9Z)-octadecenoyl-CoA + a reduced electron-transfer flavoprotein  (cytosol)

7. RXN-17776
   (2E,9Z)-octadecenoyl-CoA + H2O → (S)-3-hydroxy-(9Z)-octadecenoyl-CoA  (cytosol)
   Genes: bin_015_contig26_13459_14478_+

8. RXN-17777
   NAD+ + (S)-3-hydroxy-(9Z)-octadecenoyl-CoA → NADH + H+ + 3-oxo-(9Z)-octadecenoyl-CoA  (cytosol)

9. RXN-17778
   3-oxo-(9Z)-octadecenoyl-CoA + coenzyme A → (7Z)-hexadecenoyl-CoA + acetyl-CoA  (cytosol)

10. Acetyl-CoA:acetyl-CoA C-acetyltransferase (RXN-12565)
   butanoyl-CoA + acetyl-CoA ⇌ 3-oxohexanoyl-CoA + coenzyme A  (cytosol)

11. RXN-17779
   (7Z)-hexadecenoyl-CoA + an oxidized electron-transfer flavoprotein + H+ → (2E,7Z)-hexadecenoyl-CoA + a reduced electron-transfer flavoprotein  (cytosol)

12. RXN-17780
   (2E,7Z)-hexadecenoyl-CoA + H2O → (S)-3-hydroxy-(7Z)-hexadecenoyl-CoA  (cytosol)
   Genes: bin_015_contig26_13459_14478_+

13. RXN-17781
   (S)-3-hydroxy-(7Z)-hexadecenoyl-CoA + NAD+ → 3-oxo-(7Z)-hexadecenoyl-CoA + NADH + H+  (cytosol)

14. RXN-17782
   3-oxo-(7Z)-hexadecenoyl-CoA + coenzyme A → (5Z)-tetradecenoyl-CoA + acetyl-CoA  (cytosol)

15. RXN-17783
   (5Z)-tetradecenoyl-CoA + an oxidized electron-transfer flavoprotein + H+ → (2E,5Z)-tetradecenoyl-CoA + a reduced electron-transfer flavoprotein  (cytosol)

16. RXN0-5391
   (2E,5Z)-tetradecenoyl-CoA ⇌ (3E,5Z)-tetradeca-3,5-dienoyl-CoA  (cytosol)

17. RXN0-5390
   (3E,5Z)-tetradeca-3,5-dienoyl-CoA + H2O → H+ + (3E,5Z)-tetradeca-3,5-dienoate + coenzyme A  (cytosol)

18. RXN0-5393
   (2E,5Z)-tetradecenoyl-CoA + H2O → (S)-3-hydroxy-(5Z)-tetradecenoyl-CoA  (cytosol)
   Genes: bin_015_contig26_13459_14478_+

19. RXN-14393
   (S)-3-hydroxy-(5Z)-tetradecenoyl-CoA + NAD+ → 3-oxo-(5Z)-tetradecenoyl-CoA + NADH + H+  (cytosol)

20. RXN-14394
   3-oxo-(5Z)-tetradecenoyl-CoA + coenzyme A → (3Z)-dodec-3-enoyl-CoA + acetyl-CoA  (cytosol)

21. 3-cis-Dodecenoyl-CoA delta3-cis-delta2-trans-isomerase (RXN-7931)
   (3Z)-dodec-3-enoyl-CoA ⇌ (2E)-dodec-2-enoyl-CoA  (cytosol)

22. (S)-3-Hydroxydodecanoyl-CoA hydro-lyase (RXN-20675)
   (2E)-dodec-2-enoyl-CoA + H2O → (S)-3-hydroxydodecanoyl-CoA  (cytosol)
   Genes: bin_015_contig26_13459_14478_+

23. (S)-3-Hydroxydodecanoyl-CoA:NAD+ oxidoreductase (RXN-20676)
   (S)-3-hydroxydodecanoyl-CoA + NAD+ → 3-oxododecanoyl-CoA + NADH + H+  (cytosol)

24. decanoyl-CoA C-acyltransferase (RXN-14274)
   3-oxododecanoyl-CoA + coenzyme A → decanoyl-CoA + acetyl-CoA  (cytosol)

25. decanoyl-CoA dehydrogenase (RXN-13615)
   decanoyl-CoA + an oxidized electron-transfer flavoprotein + H+ → (2E)-dec-2-enoyl-CoA + a reduced electron-transfer flavoprotein  (cytosol)

26. (S)-Hydroxydecanoyl-CoA hydro-lyase (RXN-13616)
   (2E)-dec-2-enoyl-CoA + H2O → (S)-3-hydroxydecanoyl-CoA  (cytosol)
   Genes: bin_015_contig26_13459_14478_+

27. (S)-Hydroxydecanoyl-CoA:NAD+ oxidoreductase (RXN-12490)
   (S)-3-hydroxydecanoyl-CoA + NAD+ → 3-oxodecanoyl-CoA + NADH + H+  (cytosol)

28. Octanoyl-CoA:acetyl-CoA C-acyltransferase (RXN-13617)
   3-oxodecanoyl-CoA + coenzyme A → octanoyl-CoA + acetyl-CoA  (cytosol)

29. RXN-14229
   octanoyl-CoA + an oxidized electron-transfer flavoprotein + H+ → (2E)-oct-2-enoyl-CoA + a reduced electron-transfer flavoprotein  (cytosol)

30. (S)-Hydroxyoctanoyl-CoA hydro-lyase (RXN-20678)
   (2E)-oct-2-enoyl-CoA + H2O → (3S)-3-hydroxyoctanoyl-CoA  (cytosol)
   Genes: bin_015_contig26_13459_14478_+

31. (S)-Hydroxyoctanoyl-CoA:NAD+ oxidoreductase (RXN-20679)
   (3S)-3-hydroxyoctanoyl-CoA + NAD+ → 3-oxooctanoyl-CoA + NADH + H+  (cytosol)

32. hexanoyl-CoA C-acyltransferase (RXN-14277)
   3-oxooctanoyl-CoA + coenzyme A → hexanoyl-CoA + acetyl-CoA  (cytosol)

33. hexanoyl-CoA dehydrogenase (RXN-14278)
   hexanoyl-CoA + an oxidized electron-transfer flavoprotein + H+ → (2E)-hexenoyl-CoA + a reduced electron-transfer flavoprotein  (cytosol)

34. (S)-Hydroxyhexanoyl-CoA hydro-lyase (RXN-12567)
   (2E)-hexenoyl-CoA + H2O → (S)-3-hydroxyhexanoyl-CoA  (cytosol)
   Genes: bin_015_contig26_13459_14478_+

35. (S)-Hydroxyhexanoyl-CoA:NAD+ oxidoreductase (RXN-12570)
   (S)-3-hydroxyhexanoyl-CoA + NAD+ → 3-oxohexanoyl-CoA + NADH + H+  (cytosol)

Genes: bin_015_contig26_13459_14478_+, bin_015_contig19_33350_34186_-, bin_015_contig19_34282_34677_-